Fatty acid oxidation in Enterococcus faecalis B2391
Subsystem of AGORA2 Enterococcus faecalis B2391, a genome-scale metabolic model of Enterococcus faecalis B2391, version 2.01. It holds 3 reactions and 5 genes.

1. Acetyl Coenzyme A Carboxylase (ACCOAC), EC 6.4.1.2
   Acetyl-CoA + ATP + Bicarbonate => ADP + H+ + Malonyl-CoA + phosphate  (cytosol)
   Genes: S9U_RS04215
   Rhea 11311; KEGG R00742; MetaNetX MNXR95219

2. Malonyl Coenzyme A-Acp Transacylase (MCOATA), EC 2.3.1.85
   acyl carrier protein + Malonyl-CoA <=> CoA + Malonyl-[acyl-carrier protein]  (cytosol)
   Genes: S9U_RS17565
   MetaNetX MNXR35619

3. Acetyl Coenzyme A Acp Transacylase (ACOATA), EC 2.3.1.38
   acyl carrier protein + Acetyl-CoA <=> Acetyl-ACP + CoA  (cytosol)
   Genes: (S9U_RS17555 or S9U_RS05460) and S9U_RS17580
   MetaNetX MNXR35617